Beta-alanine metabolism in Bacteroides xylanisolvens CL03T12C04
Subsystem of AGORA2 Bacteroides xylanisolvens CL03T12C04, a genome-scale metabolic model of Bacteroides xylanisolvens CL03T12C04, version 2.01. It holds 6 reactions and 17 genes.

1. 2,2-iminodipropanoate:NAD+ oxidoreductase (L-alanine-forming) (22IDPOR)
   Alanopine + H2O + NAD+ <-> L-alanine + H+ + NADH + Pyruvate  (cytosol)
   Genes: metF [WP_004304907.1]

2. N-(D-1-carboxyethyl)-beta-alanine:NAD+ oxidoreductase(beta-alanine-forming) (CEBALAOR)
   beta-Alanopine + H2O + NAD+ <-> beta-alanine + H+ + NADH + Pyruvate  (cytosol)
   Genes: HMPREF1074_RS18280 or WP_008025866.1 or INE92_RS20160 [WP_004309884.1] or HMPREF1074_RS06620 or HMPREF1074_RS15245

3. N-Acetyl-beta-alanine amidohydrolase (NABALAAH)
   H2O + N-Acetyl-beta-alanine <-> Acetate + beta-alanine  (cytosol)
   Genes: HMPREF1074_RS13940 or HMPREF1074_RS08115 or WP_008024320.1 or WP_008022640.1 or HMPREF1074_RS13945 or WP_008022639.1

4. Aminobutyraldehyde Dehydrogenase (ABUTD), EC 1.2.1.-, 1.2.1.19, 1.2.1.3
   4-Aminobutanal + H2O + NAD+ -> 4-Aminobutanoate + 2 H+ + NADH  (cytosol)
   Genes: WP_004299708.1 or HMPREF1074_RS07900

5. Aspartate 1-Decarboxylase (ASP1DC), EC 4.1.1.11, 4.1.1.15
   L-aspartate + H+ -> beta-alanine + CO2  (cytosol)
   Genes: 997892.3.379.peg

6. beta-Alanyl-CoA cmmonia-lyase (BACOAAL)
   beta-Alanyl-CoA <-> H+ + Ammonium + acryloyl-CoA(4-)  (cytosol)
   Genes: WP_008024486.1 or HMPREF1074_RS07530